Folate biosynthesis in an organism or community that the file does not name
Subsystem of bin42.mdl (vicru93/Community-scale-metabolic-modelling-in-AD), a genome-scale metabolic model of an organism or community that the file does not name. It holds 15 reactions and 19 genes.
The model file names no subsystems; reactions are grouped by the subsystem or pathway that their identifiers have in BiGG, VMH, KEGG or MetaCyc, so a group may be only a fragment of its pathway.

reaction | equation | compartment | EC | gene rule | PMID
rxn01257_c0: chorismate:L-glutamine aminotransferase | L-Glutamine + Chorismate <-> L-Glutamate + ADC | cytosol | 2.6.1.85 | bin42.fa_assembly.RAST.CDS.1751 | -
rxn01603_c0: 7,8-dihydropteroate:L-glutamate ligase (ADP-forming) | ATP + L-Glutamate + Dihydropteroate -> ADP + Phosphate + H+ + Dihydrofolate | cytosol | 6.3.2.12, 6.3.2.17 | bin42.fa_assembly.RAST.CDS.178 | -
rxn00689_c0: Tetrahydrofolate:L-glutamate gamma-ligase (ADP-forming) | ATP + L-Glutamate + Tetrahydrofolate -> ADP + Phosphate + H+ + THF-L-glutamate | cytosol | 6.3.2.17 | bin42.fa_assembly.RAST.CDS.178 | -
rxn00302_c0: GTP 8,9-hydrolase | H2O + GTP -> Formamidopyrimidine nucleoside triphosphate | cytosol | 3.5.4.16 | bin42.fa_assembly.RAST.CDS.756 | -
rxn03419_c0: formamidopyrimidine nucleoside triphosphate amidohydrolase | H2O + Formamidopyrimidine nucleoside triphosphate <-> Formate + H+ + 2,5-Diaminopyrimidine nucleoside triphosphate | cytosol | 3.5.4.16 | bin42.fa_assembly.RAST.CDS.756 | -
rxn03421_c0: 2,5-Diaminopyrimidine nucleoside triphosphate mutase | 2,5-Diaminopyrimidine nucleoside triphosphate <-> 2,5-Diamino-6-(5'-triphosphoryl-3',4'-trihydroxy-2'-oxopentyl)- amino-4-oxopyrimidine | cytosol | 3.5.4.16 | bin42.fa_assembly.RAST.CDS.756 or (bin42.fa_assembly.RAST.CDS.646 and bin42.fa_assembly.RAST.CDS.646_mRNA) | -
rxn03174_c0: 2-Amino-4-hydroxy-6-(erythro-1,2,3-trihydroxypropyl) dihydropteridine triphosphate hydrolase | 2,5-Diamino-6-(5'-triphosphoryl-3',4'-trihydroxy-2'-oxopentyl)- amino-4-oxopyrimidine -> H2O + 7,8-Dihydroneopterin 3'-triphosphate | cytosol | 3.5.4.16 | bin42.fa_assembly.RAST.CDS.756 or bin42.fa_assembly.RAST.CDS.91 | -
rxn02986_c0: 2-amino-4-hydroxy-6-(erythro-1,2,3-trihydroxypropyl) dihydropteridine triphosphate lyase | 7,8-Dihydroneopterin 3'-triphosphate <-> Triphosphate + 6-Pyruvoyltetrahydropterin | cytosol | 4.2.3.12 | bin42.fa_assembly.RAST.CDS.757_mRNA and bin42.fa_assembly.RAST.CDS.757 | -
rxn16806_c0: 7,8-dihydroneopterin 3'-triphosphate acetaldehyde-lyase (6-carboxy-5,6,7,8-tetrahydropterin and triphosphate-forming) | H2O + 7,8-Dihydroneopterin 3'-triphosphate <-> H+ + Acetaldehyde + Triphosphate + 2-amino-4-oxo-3,4,5,6,7,8-hexahydropteridine-6-carboxylate | cytosol | 4.1.2.50 | bin42.fa_assembly.RAST.CDS.591_mRNA and bin42.fa_assembly.RAST.CDS.591 | -
rxn39964_c0: 6-carboxy-5,6,7,8-tetrahydropterin ammonia-lyase | H+ + 2-amino-4-oxo-3,4,5,6,7,8-hexahydropteridine-6-carboxylate -> NH3 + 2-amino-4-oxo-4,7-dihydro-3H-pyrrolo[2,3-d]pyrimidine-5-carboxylate | cytosol | 4.3.99.3 | bin42.fa_assembly.RAST.CDS.1926_mRNA and bin42.fa_assembly.RAST.CDS.1926 | -
rxn03167_c0: 2-Amino-4-hydroxy-6-(erythro-1,2,3-trihydroxypropyl) dihydropteridine triphosphate phosphohydrolase (alkaline optimum) | 3 H2O + 7,8-Dihydroneopterin 3'-triphosphate -> 3 Phosphate + 3 H+ + Dihydroneopterin | cytosol | 3.1.3.1 | bin42.fa_assembly.RAST.CDS.724 and bin42.fa_assembly.RAST.CDS.1669 and bin42.fa_assembly.RAST.CDS.1669_mRNA | -
rxn02504_c0: 2-amino-4-hydroxy-6-(D-erythro-1,2,3-trihydroxypropyl)-7,8-dihydropteridine glycolaldehyde-lyase | Dihydroneopterin <-> Glycolaldehyde + 6-hydroxymethyl dihydropterin | cytosol | 4.1.2.25 | bin42.fa_assembly.RAST.CDS.671 and bin42.fa_assembly.RAST.CDS.671_mRNA | -
rxn02503_c0: ATP:2-amino-4-hydroxy-6-hydroxymethyl-7,8-dihydropteridine 6'-pyrophosphotransferase | ATP + 6-hydroxymethyl dihydropterin -> AMP + H+ + 2-Amino-4-hydroxy-6-hydroxymethyl-7-8-dihydropteridinediphosphate | cytosol | 2.7.6.3 | bin42.fa_assembly.RAST.CDS.2609 and bin42.fa_assembly.RAST.CDS.2609_mRNA | -
rxn02201_c0: 2-amino-4-hydroxy-6-hydroxymethyl-7,8-dihydropteridine-diphosphate:4-aminobenzoate 2-amino-4-hydroxydihydropteridine-6-methenyltransferase | ABEE + 2-Amino-4-hydroxy-6-hydroxymethyl-7-8-dihydropteridinediphosphate -> PPi + H+ + Dihydropteroate | cytosol | 2.5.1.15 | bin42.fa_assembly.RAST.CDS.2609 and bin42.fa_assembly.RAST.CDS.2609_mRNA | -
rxn02200_c0: 2-amino-4-hydroxy-6-hydroxymethyl-7,8-dihydropteridine:4-aminobenzoate 2-amino-4-hydroxydihydropteridine-6-methenyltransferase | ABEE + 6-hydroxymethyl dihydropterin <-> H2O + Dihydropteroate | cytosol | 2.5.1.15 | bin42.fa_assembly.RAST.CDS.2609 and bin42.fa_assembly.RAST.CDS.2609_mRNA | -